Cardiolipin Biosynthesis CL(i-14:0/16:0/i-18:0/23:0) (SMP0235838)

Organism: Homo sapiens
Category: Metabolite Pathway / Metabolic

Summary:
Cardiolipin (CL) is an important component of the inner mitochondrial membrane where it constitutes about 20% of the total lipid composition. It is essential for the optimal function of numerous enzymes that are involved in mitochondrial energy metabolism (Wikipedia). Cardiolipin biosynthesis occurs mainly in the mitochondria, but there also exists an alternative synthesis route for CDP-diacylglycerol that takes place in the endoplasmic reticulum. This second route may supplement this pathway. All membrane-localized enzymes are coloured dark green in the image. First, dihydroxyacetone phosphate (or glycerone phosphate) from glycolysis is used by the cytosolic enzyme glycerol-3-phosphate dehydrogenase [NAD(+)] to synthesize sn-glycerol 3-phosphate. Second, the mitochondrial outer membrane enzyme glycerol-3-phosphate acyltransferase esterifies an acyl-group to the sn-1 position of sn-glycerol 3-phosphate to form 1-acyl-sn-glycerol 3-phosphate (lysophosphatidic acid or LPA). Third, the enzyme 1-acyl-sn-glycerol-3-phosphate acyltransferase converts LPA into phosphatidic acid (PA or 1,2-diacyl-sn-glycerol 3-phosphate) by esterifying an acyl-group to the sn-2 position of the glycerol backbone. PA is then transferred to the inner mitochondrial membrane to continue cardiolipin synthesis. Fourth, magnesium-dependent phosphatidate cytidylyltransferase catalyzes the conversion of PA into CDP-diacylglycerol. Fifth, CDP-diacylglycerol--glycerol-3-phosphate 3-phosphatidyltransferase synthesizes phosphatidylglycerophosphate (PGP). Sixth, phosphatidylglycerophosphatase and protein-tyrosine phosphatase dephosphorylates PGP to form phosphatidylglycerol (PG). Last, cardiolipin synthase catalyzes the synthesis of cardiolipin by transferring a phosphatidyl group from a second CDP-diacylglycerol to PG. It requires a divalent metal cation cofactor.

Reactions among these elements:
1. Dihydroxyacetone phosphate + NADH => Glycerol 3-phosphate + NAD; catalysed by Glycerol-3-phosphate dehydrogenase [NAD(+)], cytoplasmic (GPD1)
2. Isotetradecanoyl-CoA + Glycerol 3-phosphate => Coenzyme A + LysoPA(i-14:0/0:0); catalysed by Glycerol-3-phosphate acyltransferase (GPAM)

Proteins:
Glycerol-3-phosphate dehydrogenase [NAD(+)], cytoplasmic (GPD1, P21695); 1-Acyl-sn-glycerol-3-phosphate acyltransferase epsilon (AGPAT5, Q9NUQ2); Phosphatidate cytidylyltransferase 2 (CDS2, O95674); CDP-diacylglycerol--glycerol-3-phosphate 3-phosphatidyltransferase, mitochondrial (PGS1, Q32NB8); Phosphatidylglycerophosphatase and protein-tyrosine phosphatase 1 (PTPMT1, Q8WUK0); Cardiolipin synthase (CRLS1, Q9UJA2); Glycerol-3-phosphate acyltransferase

Genes in the diagram:
GPAM

Metabolites:
Coenzyme A; Cytidine monophosphate; Cytidine triphosphate; Dihydroxyacetone phosphate; Glycerol 3-phosphate; Hydrogen Ion; Isotetradecanoyl-CoA; LysoPA(i-14:0/0:0); NAD; NADH; PG(16:0/16:0); Phosphate; Pyrophosphate; Water

References:
PMID 16678169, PMID 21173190, PMID 22409430, PMID 18238778, PMID 16460752, PMID 24549054, PMID 7772607, PMID 14702039, PMID 17974005